iteration2_140601_ijo1366_reduced (dmccloskey/SBaaS): Murein Biosynthesis
Organism: Escherichia coli str. K-12 substr. MG1655
15 reactions and 10 genes.

1. murein polymerizing transglycosylase
   2 Undecaprenyl-diphospho-N-acetylmuramoyl-(N-acetylglucosamine)-L-ala-D-glu-meso-2,6-diaminopimeloyl-D-ala-D-ala [cytoplasm] -> two linked disacharide pentapeptide murein units (uncrosslinked, middle of chain) [periplasm] + 2 H+ [cytoplasm] + 2 Undecaprenyl diphosphate [cytoplasm]
   Genes: (mrcA [b3396] and murJ [b1069]) or (mrcB [b0149] and murJ [b1069]) or (murJ [b1069] and pbpC [b2519])

2. murein crosslinking transpeptidase 1A:(A2pm->D-ala) (periplasm)
   two linked disacharide pentapeptide murein units (uncrosslinked, middle of chain) -> D-Alanine + two disacharide linked murein units, pentapeptide crosslinked tetrapeptide (A2pm->D-ala) (middle of chain)  (periplasm)
   Genes: ftsI [b0084] or mrdA [b0635] or mrcB [b0149] or mrcA [b3396]

3. murein D,D-carboxypeptidase (murein5px4p) (periplasm), EC 3.4.16.4
   H2O + two disacharide linked murein units, pentapeptide crosslinked tetrapeptide (A2pm->D-ala) (middle of chain) -> D-Alanine + two disacharide linked murein units, tetrapeptide corsslinked tetrapeptide (A2pm->D-ala) (middle of chain)  (periplasm)
   Genes: dacA [b0632] or dacB [b3182] or dacC [b0839] or dacD [b2010]

4. murein L,D-carboxypeptidase (murein5px4p) (periplasm), EC 3.4.17.13
   H2O + two disacharide linked murein units, pentapeptide crosslinked tetrapeptide (A2pm->D-ala) (middle of chain) -> two disacharide linked murein units, tripeptide crosslinked tetrapeptide (A2pm->D-ala) (middle of chain) + D-Alanyl-D-alanine  (periplasm)

5. murein crosslinking transpeptidase 1B:(A2pm->A2pm) (periplasm)
   two linked disacharide pentapeptide murein units (uncrosslinked, middle of chain) -> D-Alanyl-D-alanine + two disacharide linked murein units, pentapeptide corsslinked tripeptide (A2pm->A2pm) (middle of chain)  (periplasm)
   Genes: mrcB [b0149] or mrcA [b3396]

6. murein L,D-carboxypeptidase (murein5px3p) (periplasm), EC 3.4.17.13
   H2O + two disacharide linked murein units, pentapeptide corsslinked tripeptide (A2pm->A2pm) (middle of chain) -> two disacharide linked murein units, tripeptide crosslinked tripeptide (A2pm->A2pm) (middle of chain) + D-Alanyl-D-alanine  (periplasm)

7. murein D,D-carboxypeptidase (murein5p5p) (periplasm), EC 3.4.16.4
   H2O + two linked disacharide pentapeptide murein units (uncrosslinked, middle of chain) -> two linked disacharide pentapeptide and tetrapeptide murein units (uncrosslinked, middle of chain) + D-Alanine  (periplasm)
   Genes: dacA [b0632] or dacB [b3182] or dacC [b0839] or dacD [b2010]

8. murein D,D-carboxypeptidase (murein5p4p) (periplasm), EC 3.4.16.4
   two linked disacharide pentapeptide and tetrapeptide murein units (uncrosslinked, middle of chain) + H2O -> two linked disacharide tetrapeptide murein units (uncrosslinked, middle of chain) + D-Alanine  (periplasm)
   Genes: dacA [b0632] or dacB [b3182] or dacC [b0839] or dacD [b2010]

9. murein L,D-carboxypeptidase (murein4p4p) (periplasm), EC 3.4.17.13
   two linked disacharide tetrapeptide murein units (uncrosslinked, middle of chain) + H2O -> two linked disacharide tetrapeptide and tripeptide murein units (uncrosslinked, middle of chain) + D-Alanine  (periplasm)

10. murein L,D-carboxypeptidase (murein4p3p) (periplasm), EC 3.4.17.13
   two linked disacharide tetrapeptide and tripeptide murein units (uncrosslinked, middle of chain) + H2O -> two linked disacharide tripeptide murein units (uncrosslinked, middle of chain) + D-Alanine  (periplasm)

11. murein L,D-carboxypeptidase (murein5p5p) (periplasm), EC 3.4.17.13
   two linked disacharide pentapeptide murein units (uncrosslinked, middle of chain) + H2O -> two linked disacharide pentapeptide and tripeptide murein units (uncrosslinked, middle of chain) + D-Alanyl-D-alanine  (periplasm)

12. murein D,D-carboxypeptidase (murein5p3p) (periplasm), EC 3.4.16.4
   H2O + two linked disacharide pentapeptide and tripeptide murein units (uncrosslinked, middle of chain) -> two linked disacharide tetrapeptide and tripeptide murein units (uncrosslinked, middle of chain) + D-Alanine  (periplasm)
   Genes: dacA [b0632] or dacB [b3182] or dacC [b0839] or dacD [b2010]

13. murein polymerizing transglycosylase 2 (three linked units)
   Undecaprenyl-diphospho-N-acetylmuramoyl-(N-acetylglucosamine)-L-ala-D-glu-meso-2,6-diaminopimeloyl-D-ala-D-ala [cytoplasm] + two linked disacharide pentapeptide murein units (uncrosslinked, middle of chain) [periplasm] -> three linked disacharide pentapeptide murein units (uncrosslinked, middle of chain) [periplasm] + H+ [cytoplasm] + Undecaprenyl diphosphate [cytoplasm]
   Genes: (mrcA [b3396] and murJ [b1069]) or (mrcB [b0149] and murJ [b1069]) or (murJ [b1069] and pbpC [b2519])

14. murein crosslinking transpeptidase 1A:(A2pm->D-ala) (periplasm)
   three linked disacharide pentapeptide murein units (uncrosslinked, middle of chain) -> 2 D-Alanine + three disacharide linked murein units (pentapeptide crosslinked tetrapeptide (A2pm->D-ala) tetrapeptide corsslinked tetrapeptide (A2pm->D-ala)) (middle of chain)  (periplasm)
   Genes: ftsI [b0084] or mrdA [b0635] or mrcA [b3396] or mrcB [b0149]

15. murein D,D-carboxypeptidase (murein5px4px4p) (periplasm), EC 3.4.16.4
   H2O + three disacharide linked murein units (pentapeptide crosslinked tetrapeptide (A2pm->D-ala) tetrapeptide corsslinked tetrapeptide (A2pm->D-ala)) (middle of chain) -> three disacharide linked murein units (tetrapeptide crosslinked tetrapeptide (A2pm->D-ala) & tetrapeptide corsslinked tetrapeptide (A2pm->D-ala)) (middle of chain) + D-Alanine  (periplasm)
   Genes: dacA [b0632] or dacB [b3182] or dacC [b0839] or dacD [b2010]